Pathway: Fatty acid metabolism - Mobiluncus curtisii
KEGG pathway mcu01212
Organism: Mobiluncus curtisii (Prokaryotes > Bacteria > Actinomycetota > Mobiluncus)
Projected from a reference pathway through KEGG orthologs, so not all of it need apply to this organism.
Class: Pathway map

[Reactions]
- Hexadecanoic acid => Palmitoyl-CoA. ATP + Hexadecanoic acid + CoA <=> AMP + Palmitoyl-CoA + Diphosphate (R01280, EC 6.2.1.3). Catalysed by long-chain-fatty-acid---CoA ligase: HMPREF0573_10108, HMPREF0573_11567, HMPREF0573_11633.

[Modules complete in this genome]
- beta-Oxidation, acyl-CoA synthesis (M00086)
